O-glycan degradation in Salmonella enterica subsp enterica serovar Enteritidis str 648901 6 18
Subsystem of AGORA2 Salmonella enterica subsp enterica serovar Enteritidis str 648901 6 18, a genome-scale metabolic model of Salmonella enterica subsp enterica serovar Enteritidis str 648901 6 18, version 2.01. It holds 5 reactions and 4 genes.

reaction | equation | compartment | EC | gene rule | PMID
GD1b synthase | CMP-N-acetyl-beta-neuraminate(2-) + ganglioside GM1 <=> CMP + GD1b + H+ | cytosol | - | SEEE1616_RS32120 or WP_000348077.1 | -
GD2 synthase | N-Acetyl-D-galactosaminyl-1,4-beta-N-acetylneuraminyl-2,3-alpha-D- galactosyl-1,4-beta-D-glucosylceramide + CMP-N-acetyl-beta-neuraminate(2-) <=> CMP + GD2 + H+ | cytosol | - | WP_000348077.1 or SEEE1616_RS32120 | -
GQ1 synthase | CMP-N-acetyl-beta-neuraminate(2-) + GT1a <=> CMP + GQ1 + H+ | cytosol | - | SEEE1616_RS32120 or WP_000348077.1 | -
GT1b synthase | CMP-N-acetyl-beta-neuraminate(2-) + N-acetylneuraminosyl-D-galactosyl-N-acetyl-D-galactosaminyl-(N-acetylneuraminosyl)-D-galactosyl-D-glucosylceramide dianion <=> CMP + GT1b + H+ | cytosol | - | SEEE1616_RS32120 or WP_000348077.1 | -
Sialidase, Cytosol (Neu2) | GT1b + H2O => N-acetylneuraminate + GD1b | cytosol | - | SEEE1616_RS30045 or WP_001724762.1 | -

Genes: SEEE1616_RS32120, WP_000348077.1, SEEE1616_RS30045, WP_001724762.1